chorismate biosynthesis from 3-dehydroquinate in an organism or community that the file does not name
Subsystem of bin_145 (David-Lee86/min-com-choc), a genome-scale metabolic model of an organism or community that the file does not name. It holds 5 reactions and 8 genes.

1. 3-Dehydroquinate hydro-lyase
   3-dehydroquinate → H2O + 3-dehydroshikimate  (cytosol)
   Genes: bin_145_contig15_21538_22158_-

2. Shikimate:NADP+ 5-oxidoreductase
   H+ + 3-dehydroshikimate + NADPH → shikimate + NADP+  (cytosol)
   Genes: bin_145_contig27_19423_20277_+

3. ATP:shikimate 3-phosphotransferase
   shikimate + ATP → H+ + shikimate 3-phosphate + ADP  (cytosol)
   Genes: (bin_145_contig28_98685_99071_-) or (bin_145_contig28_98460_98684_-) or (bin_145_contig24_36298_36819_-)

4. Phosphoenolpyruvate:3-phosphoshikimate
   shikimate 3-phosphate + phosphoenolpyruvate → 5-enolpyruvoyl-shikimate 3-phosphate + phosphate  (cytosol)

5. 5-O-(1-Carboxyvinyl)-3-phosphoshikimate phosphate-lyase
   5-enolpyruvoyl-shikimate 3-phosphate → phosphate + chorismate  (cytosol)
   Genes: (bin_145_contig11_12981_13232_+) or (bin_145_contig11_13606_14064_+) or (bin_145_contig11_13328_13600_+)